One subsystem of EMBL GEMs Allisonella histaminiformans DSM 15230, a genome-scale metabolic model of Allisonella histaminiformans DSM 15230: 6 reactions and 7 genes.
The model file names no subsystems; reactions are grouped by the subsystem or pathway that their identifiers have in BiGG, VMH, KEGG or MetaCyc, so a group may be only a fragment of its pathway.

1. Alanine racemase, EC 5.1.1.1
   L-Alanine <=> D-Alanine  (cytosol)
   Genes: WP_091365571.1

2. Aspartate semialdehyde dehydrogenase  irreversible, EC 1.2.1.11
   4-Phospho-L-aspartate + H+ + NADPH => L-Aspartate 4-semialdehyde + NADP+ + Phosphate  (cytosol)

3. L-asparaginase, EC 3.5.1.38
   L-Asparagine + H2O => L-Aspartate + Ammonium  (cytosol)
   Genes: WP_091363269.1

4. L-aspartase, EC 4.3.1.1
   L-Aspartate => Fumarate + Ammonium  (cytosol)
   Genes: WP_091362876.1

5. Aspartate transaminase, EC 2.6.1.1
   2-Oxoglutarate + L-Aspartate <=> L-Glutamate + Oxaloacetate  (cytosol)
   Genes: WP_091362805.1 or WP_091362930.1 or WP_091363022.1 or WP_091363370.1

6. L-asparaginase, EC 3.5.1.38
   L-Asparagine + H2O => L-Aspartate + Ammonium  (periplasm)
   Genes: WP_091363269.1

Genes: WP_091365571.1, WP_091363269.1, WP_091362876.1, WP_091362805.1, WP_091362930.1, WP_091363022.1, WP_091363370.1

Subsystem: Alanine and Aspartate Metabolism